# Cardiolipin Biosynthesis CL(i-14:0/i-12:0/a-21:0/i-22:0) (SMP0061735, PW062687)

Organism: Homo sapiens
Category: Disease

## Description
Cardiolipin (CL) is an important component of the inner mitochondrial membrane where it constitutes about 20% of the total lipid composition. It is essential for the optimal function of numerous enzymes that are involved in mitochondrial energy metabolism. (Wikipedia) Cardiolipin biosynthesis occurs mainly in the mitochondria, but there also exists an alternative synthesis route for CDP-diacylglycerol that takes place in the endoplasmic reticulum. This second route may supplement this pathway. All membrane-localized enzymes are coloured dark green in the image. First, dihydroxyacetone phosphate (or glycerone phosphate) from glycolysis is used by the cytosolic enzyme glycerol-3-phosphate dehydrogenase [NAD(+)] to synthesize sn-glycerol 3-phosphate. Second, the mitochondrial outer membrane enzyme glycerol-3-phosphate acyltransferase esterifies an acyl-group to the sn-1 position of sn-glycerol 3-phosphate to form 1-acyl-sn-glycerol 3-phosphate (lysophosphatidic acid or LPA). Third, the enzyme 1-acyl-sn-glycerol-3-phosphate acyltransferase converts LPA into phosphatidic acid (PA or 1,2-diacyl-sn-glycerol 3-phosphate) by esterifying an acyl-group to the sn-2 position of the glycerol backbone. PA is then transferred to the inner mitochondrial membrane to continue cardiolipin synthesis. Fourth, magnesium-dependent phosphatidate cytidylyltransferase catalyzes the conversion of PA into CDP-diacylglycerol. Fifth, CDP-diacylglycerol--glycerol-3-phosphate 3-phosphatidyltransferase synthesizes phosphatidylglycerophosphate (PGP). Sixth, phosphatidylglycerophosphatase and protein-tyrosine phosphatase dephosphorylates PGP to form phosphatidylglycerol (PG). Last, cardiolipin synthase catalyzes the synthesis of cardiolipin by transferring a phosphatidyl group from a second CDP-diacylglycerol to PG. It requires a divalent metal cation cofactor. Newly synthesized cardiolipins undergo remodeling, a process carried out by the enzyme tafazzin. A mutated tafazzin gene disrupts this post-synthetic remodeling and causes Barth syndrome (BTHS), an X-linked human disease (PMID: 16973164). BTHS patients seem to lack acyl specificity and consequently, many potential cardiolipin species can exist (PMID: 16226238).

## Steps
1. NADH + Dihydroxyacetone phosphate + Hydrogen Ion => NAD + Glycerol 3-phosphate; catalyst: Glycerol-3-phosphate dehydrogenase [NAD(+)], cytoplasmic (GPD1)
2. Isotetradecanoyl-CoA + Glycerol 3-phosphate => Coenzyme A + LPA(i-14:0/0:0); catalyst: Glycerol-3-phosphate acyltransferase 1, mitochondrial (GPAM)
3. LPA(i-14:0/0:0) + Isododecanoyl-CoA => Coenzyme A + PA(i-14:0/i-12:0); catalyst: 1-acyl-sn-glycerol-3-phosphate acyltransferase epsilon (AGPAT5)
4. PA(i-14:0/i-12:0) + Cytidine triphosphate => CDP-DG(i-14:0/i-12:0) + Pyrophosphate; catalyst: Phosphatidate cytidylyltransferase 2 (CDS2); EC 2.7.7.41
5. CDP-DG(i-14:0/i-12:0) + Glycerol 3-phosphate => Cytidine monophosphate + PGP(i-14:0/i-12:0); catalyst: CDP-diacylglycerol--glycerol-3-phosphate 3-phosphatidyltransferase, mitochondrial (PGS1); EC 2.7.8.5
6. Water + PGP(i-14:0/i-12:0) => PG(i-14:0/i-12:0) + Phosphate; catalyst: Phosphatidylglycerophosphatase and protein-tyrosine phosphatase 1 (PTPMT1)
7. PG(i-14:0/i-12:0) + CDP-DG(a-21:0/i-22:0) => Cytidine monophosphate + CL(i-14:0/i-12:0/a-21:0/i-22:0); catalyst: Cardiolipin synthase (CRLS1)

## Linked pathways
Glycolysis via Dihydroxyacetone phosphate

## Proteins
Phosphatidate cytidylyltransferase 2 (CDS2, O95674); Cardiolipin synthase (CRLS1, Q9UJA2); CDP-diacylglycerol--glycerol-3-phosphate 3-phosphatidyltransferase, mitochondrial (PGS1, Q32NB8); Glycerol-3-phosphate acyltransferase 1, mitochondrial (GPAM, Q9HCL2); Glycerol-3-phosphate dehydrogenase [NAD(+)], cytoplasmic (GPD1, P21695); Phosphatidylglycerophosphatase and protein-tyrosine phosphatase 1 (PTPMT1, Q8WUK0); 1-acyl-sn-glycerol-3-phosphate acyltransferase epsilon (AGPAT5, Q9NUQ2)

## Metabolites
CDP-DG(a-21:0/i-22:0); CDP-DG(i-14:0/i-12:0); CL(i-14:0/i-12:0/a-21:0/i-22:0); Coenzyme A; Cytidine monophosphate; Cytidine triphosphate; Dihydroxyacetone phosphate; Glycerol 3-phosphate; Hydrogen Ion; Isododecanoyl-CoA; Isotetradecanoyl-CoA; LPA(i-14:0/0:0); NAD; NADH; PA(i-14:0/i-12:0); PG(i-14:0/i-12:0); PGP(i-14:0/i-12:0); Phosphate; Pyrophosphate; Water

## References
PMID 16678169, PMID 21173190, PMID 22409430, PMID 18238778, PMID 16460752, PMID 24549054, PMID 7772607, PMID 14702039, PMID 17974005